Pathway: Glutathione metabolism - Fusobacterium animalis 4_8
KEGG pathway fus00480
Organism: Fusobacterium animalis 4_8 (Prokaryotes > Bacteria > Fusobacteriota > Fusobacterium)
Genes are placed on KEGG's reference pathway by orthology. The organism may not use every step.
Only part of this genome's gene assignments is listed here.
Class: Metabolism > Metabolism of other amino acids

Reactions
  Cys-Gly => Glycine + L-Cysteine. Cys-Gly + H2O <=> L-Cysteine + Glycine (R00899, EC 3.4.11.1, 3.4.13.-). Catalysed by leucyl aminopeptidase: HMPREF0409_01431; dipeptidase D: HMPREF0409_00979, HMPREF0409_02090.
  R-S-Cysteinylglycine => S-Substituted L-cysteine + Glycine. R-S-Cysteinylglycine + H2O <=> S-Substituted L-cysteine + Glycine (R04951, EC 3.4.11.1, 3.4.13.-). Catalysed by leucyl aminopeptidase: HMPREF0409_01431; dipeptidase D: HMPREF0409_00979, HMPREF0409_02090.
